lane122s000538_bin.1.p (franciscozorrilla/soil_auxo): Transport, Inner Membrane (part 1 of 2)
Organism: an organism or community that the file does not name
149 reactions and 83 genes.
The model file names no subsystems; reactions are grouped by the subsystem or pathway that their identifiers have in BiGG, VMH, KEGG or MetaCyc, so a group may be only a fragment of its pathway.

reaction | equation | compartment | EC | gene rule | PMID
12DGR140tipp: 1,2 diacylglycerol transport via flipping (periplasm to cytoplasm, n-C14:0) | 1,2-Diacyl-sn-glycerol (ditetradecanoyl, n-C14:0) [periplasm] → 1,2-Diacyl-sn-glycerol (ditetradecanoyl, n-C14:0) [cytosol] | several | - | - | -
12DGR160tipp: 1,2 diacylglycerol transport via flipping (periplasm to cytoplasm, n-C16:0) | 1,2-Diacyl-sn-glycerol (dihexadecanoyl, n-C16:0) [periplasm] → 1,2-Diacyl-sn-glycerol (dihexadecanoyl, n-C16:0) [cytosol] | several | - | - | -
12DGR180tipp: 1,2 diacylglycerol transport via flipping (periplasm to cytoplasm, n-C18:0) | 1,2-Diacyl-sn-glycerol (dioctadecanoyl, n-C18:0) [periplasm] → 1,2-Diacyl-sn-glycerol (dioctadecanoyl, n-C18:0) [cytosol] | several | - | - | -
12DGR181tipp: 1,2 diacylglycerol transport via flipping (periplasm to cytoplasm, n-C18:1) | 1,2-Diacyl-sn-glycerol (dioctadec-11-enoyl, n-C18:1) [periplasm] → 1,2-Diacyl-sn-glycerol (dioctadec-11-enoyl, n-C18:1) [cytosol] | several | - | - | -
14GLUCANabcpp: 1,4-alpha-D-glucan transport via ABC system (periplasm) | 1,4-alpha-D-glucan [periplasm] + ATP [cytosol] + H2O [cytosol] → 1,4-alpha-D-glucan [cytosol] + ADP [cytosol] + H+ [cytosol] + Phosphate [cytosol] | several | - | NODE_11_length_181857_cov_154_540742_36 | -
25DKGLCNt2rpp: 2 5 diketo D gluconate transport via proton symport  reversible  periplasm | 2,5-diketo-D-gluconate [periplasm] + H+ [periplasm] → 2,5-diketo-D-gluconate [cytosol] + H+ [cytosol] | several | - | - | -
2AGPA120tipp: 2-Acyl-sn-glycero-3-phosphatidate (n-C12:0) transporter via facilitated diffusion (periplasm) | 2-dodecanoyl-sn-glycerol 3-phosphate [periplasm] → 2-dodecanoyl-sn-glycerol 3-phosphate [cytosol] | several | - | NODE_8_length_285182_cov_130_826969_245 | -
2AGPE120tipp: 2-Acyl-sn-glycero-3-phosphoethanolamine (n-C12:0) transporter via facilitated diffusion (periplasm) | 2-Acyl-sn-glycero-3-phosphoethanolamine (n-C12:0) [periplasm] → 2-Acyl-sn-glycero-3-phosphoethanolamine (n-C12:0) [cytosol] | several | - | NODE_8_length_285182_cov_130_826969_245 | -
2AGPE140tipp: 2-Acyl-sn-glycero-3-phosphoethanolamine (n-C14:0) transporter via facilitated diffusion (periplasm) | 2-Acyl-sn-glycero-3-phosphoethanolamine (n-C14:0) [periplasm] → 2-Acyl-sn-glycero-3-phosphoethanolamine (n-C14:0) [cytosol] | several | - | NODE_8_length_285182_cov_130_826969_245 | -
2AGPE141tipp: 2-Acyl-sn-glycero-3-phosphoethanolamine (n-C14:1) transporter via facilitated diffusion (periplasm) | 2-Acyl-sn-glycero-3-phosphoethanolamine (n-C14:1) [periplasm] → 2-Acyl-sn-glycero-3-phosphoethanolamine (n-C14:1) [cytosol] | several | - | NODE_8_length_285182_cov_130_826969_245 | -
2AGPE160tipp: 2-Acyl-sn-glycero-3-phosphoethanolamine (n-C16:0) transporter via facilitated diffusion (periplasm) | 2-Acyl-sn-glycero-3-phosphoethanolamine (n-C16:0) [periplasm] → 2-Acyl-sn-glycero-3-phosphoethanolamine (n-C16:0) [cytosol] | several | - | NODE_8_length_285182_cov_130_826969_245 | -
2AGPE180tipp: 2-Acyl-sn-glycero-3-phosphoethanolamine (n-C18:0) transporter via facilitated diffusion (periplasm) | 2-Acyl-sn-glycero-3-phosphoethanolamine (n-C18:0) [periplasm] → 2-Acyl-sn-glycero-3-phosphoethanolamine (n-C18:0) [cytosol] | several | - | NODE_8_length_285182_cov_130_826969_245 | -
2AGPE181tipp: 2-Acyl-sn-glycero-3-phosphoethanolamine (n-C18:1) transporter via facilitated diffusion (periplasm) | 2-Acyl-sn-glycero-3-phosphoethanolamine (n-C18:1) [periplasm] → 2-Acyl-sn-glycero-3-phosphoethanolamine (n-C18:1) [cytosol] | several | - | NODE_8_length_285182_cov_130_826969_245 | -
2AGPG120tipp: 2-Acyl-sn-glycero-3-phosphoglycerol (n-C12:0) transporter via facilitated diffusion (periplasm) | 2-Acyl-sn-glycero-3-phosphoglycerol (n-C12:0) [periplasm] → 2-Acyl-sn-glycero-3-phosphoglycerol (n-C12:0) [cytosol] | several | - | NODE_8_length_285182_cov_130_826969_245 | -
2AGPG140tipp: 2-Acyl-sn-glycero-3-phosphoglycerol (n-C14:0) transporter via facilitated diffusion (periplasm) | 2-Acyl-sn-glycero-3-phosphoglycerol (n-C14:0) [periplasm] → 2-Acyl-sn-glycero-3-phosphoglycerol (n-C14:0) [cytosol] | several | - | NODE_8_length_285182_cov_130_826969_245 | -
2AGPG141tipp: 2-Acyl-sn-glycero-3-phosphoglycerol (n-C14:1) transporter via facilitated diffusion (periplasm) | 2-Acyl-sn-glycero-3-phosphoglycerol (n-C14:1) [periplasm] → 2-Acyl-sn-glycero-3-phosphoglycerol (n-C14:1) [cytosol] | several | - | NODE_8_length_285182_cov_130_826969_245 | -
2AGPG160tipp: 2-Acyl-sn-glycero-3-phosphoglycerol (n-C16:0) transporter via facilitated diffusion (periplasm) | 2-Acyl-sn-glycero-3-phosphoglycerol (n-C16:0) [periplasm] → 2-Acyl-sn-glycero-3-phosphoglycerol (n-C16:0) [cytosol] | several | - | NODE_8_length_285182_cov_130_826969_245 | -
2AGPG161tipp: 2-Acyl-sn-glycero-3-phosphoglycerol (n-C16:1) transporter via facilitated diffusion (periplasm) | 2-Acyl-sn-glycero-3-phosphoglycerol (n-C16:1) [periplasm] → 2-Acyl-sn-glycero-3-phosphoglycerol (n-C16:1) [cytosol] | several | - | NODE_8_length_285182_cov_130_826969_245 | -
2AGPG180tipp: 2-Acyl-sn-glycero-3-phosphoglycerol (n-C18:0) transporter via facilitated diffusion (periplasm) | 2-Acyl-sn-glycero-3-phosphoglycerol (n-C18:0) [periplasm] → 2-Acyl-sn-glycero-3-phosphoglycerol (n-C18:0) [cytosol] | several | - | NODE_8_length_285182_cov_130_826969_245 | -
2AGPG181tipp: 2-Acyl-sn-glycero-3-phosphoglycerol (n-C18:1) transporter via facilitated diffusion (periplasm) | 2-Acyl-sn-glycero-3-phosphoglycerol (n-C18:1) [periplasm] → 2-Acyl-sn-glycero-3-phosphoglycerol (n-C18:1) [cytosol] | several | - | NODE_8_length_285182_cov_130_826969_245 | -
ACACt2pp: Acetoacetate transport via proton symport  (periplasm) | Acetoacetate [periplasm] + H+ [periplasm] → Acetoacetate [cytosol] + H+ [cytosol] | several | - | NODE_29_length_16105_cov_120_850324_12 | -
ACGAptspp: N-Acetyl-D-glucosamine transport via PEP:Pyr PTS  (periplasm) | N-Acetyl-D-glucosamine [periplasm] + Phosphoenolpyruvate [cytosol] → N-Acetyl-D-glucosamine 6-phosphate [cytosol] + Pyruvate [cytosol] | several | - | NODE_10_length_203101_cov_161_760723_149 | -
ACt2ipp: Acetate transport out via proton symport (periplasm) | Acetate [periplasm] + H+ [periplasm] → Acetate [cytosol] + H+ [cytosol] | several | - | - | -
ADNt2pp: Adenosine transport in via proton symport (periplasm) | Adenosine [periplasm] + H+ [periplasm] → Adenosine [cytosol] + H+ [cytosol] | several | - | NODE_1_length_584898_cov_168_037218_154 or NODE_1_length_584898_cov_168_037218_155 | -
ALAALAabcpp: D-alanyl-D-alanine (DalaDala) transport via ABC system (periplasm) | D-Alanyl-D-alanine [periplasm] + ATP [cytosol] + H2O [cytosol] → ADP [cytosol] + D-Alanyl-D-alanine [cytosol] + H+ [cytosol] + Phosphate [cytosol] | several | - | NODE_12_length_171474_cov_110_770416_58 or (NODE_11_length_181857_cov_154_540742_131 and NODE_4_length_420263_cov_110_435583_335) or (NODE_12_length_171474_cov_110_770416_58 and NODE_18_length_73806_cov_142_537577_48) or (NODE_11_length_181857_cov_154_540742_131 and NODE_14_length_147494_cov_164_393510_82 and NODE_18_length_73806_cov_142_537577_48) or (NODE_11_length_181857_cov_154_540742_131 and NODE_18_length_73806_cov_142_537577_48 and NODE_18_length_73806_cov_142_537577_49) | -
ALAabcpp: L-alanine transport via ABC system (periplasm) | L-Alanine [periplasm] + ATP [cytosol] + H2O [cytosol] → ADP [cytosol] + L-Alanine [cytosol] + H+ [cytosol] + Phosphate [cytosol] | several | - | NODE_5_length_388654_cov_122_956783_195 or (NODE_5_length_388654_cov_122_956783_193 and NODE_5_length_388654_cov_122_956783_195) | -
ALAt2pp: L-alanine transport in via proton symport (periplasm) | L-Alanine [periplasm] + H+ [periplasm] → L-Alanine [cytosol] + H+ [cytosol] | several | - | NODE_9_length_282173_cov_124_103557_42 | -
ARGabcpp: L-arginine transport via ABC system (periplasm) | L-Arginine [periplasm] + ATP [cytosol] + H2O [cytosol] → ADP [cytosol] + L-Arginine [cytosol] + H+ [cytosol] + Phosphate [cytosol] | several | 3.6.3.21 | NODE_10_length_203101_cov_161_760723_80 | -
ASPabcpp: L-aspartate transport via ABC system (periplasm) | L-Aspartate [periplasm] + ATP [cytosol] + H2O [cytosol] → ADP [cytosol] + L-Aspartate [cytosol] + H+ [cytosol] + Phosphate [cytosol] | several | 3.6.3.21 | NODE_2_length_545538_cov_121_087421_278 or NODE_5_length_388654_cov_122_956783_224 | -
SUCASPtpp: Succinate:aspartate antiporter (periplasm) | L-Aspartate [periplasm] + Succinate [cytosol] ⇌ L-Aspartate [cytosol] + Succinate [periplasm] | several | - | NODE_10_length_203101_cov_161_760723_91 | -
SUCCt2_3pp: Succintate transport via proton symport (3 H) (periplasm) | 3 H+ [periplasm] + Succinate [periplasm] → 3 H+ [cytosol] + Succinate [cytosol] | several | - | NODE_10_length_203101_cov_161_760723_91 | -
SUCFUMtpp: Succinate:fumarate antiporter (periplasm) | Fumarate [periplasm] + Succinate [cytosol] ⇌ Fumarate [cytosol] + Succinate [periplasm] | several | - | NODE_10_length_203101_cov_161_760723_91 | -
SUCMALtpp: Succinate:malate antiporter (periplasm) | L-Malate [periplasm] + Succinate [cytosol] ⇌ L-Malate [cytosol] + Succinate [periplasm] | several | - | NODE_10_length_203101_cov_161_760723_91 | -
SUCTARTtpp: Succinate:D-tartrate antiporter (periplasm) | Succinate [cytosol] + D-tartrate [periplasm] ⇌ Succinate [periplasm] + D-tartrate [cytosol] | several | - | NODE_10_length_203101_cov_161_760723_91 | -
ASPt2_3pp: L-asparate transport via proton symport (3 H) (periplasm) | L-Aspartate [periplasm] + 3 H+ [periplasm] → L-Aspartate [cytosol] + 3 H+ [cytosol] | several | - | NODE_10_length_203101_cov_161_760723_91 | -
ASPt2pp: L-aspartate transport in via proton symport (periplasm) | L-Aspartate [periplasm] + H+ [periplasm] → L-Aspartate [cytosol] + H+ [cytosol] | several | - | NODE_8_length_285182_cov_130_826969_57 | -
BALAt2pp: Beta-alanine transport in via proton symport (periplasm) | Beta-Alanine [periplasm] + H+ [periplasm] → Beta-Alanine [cytosol] + H+ [cytosol] | several | - | NODE_9_length_282173_cov_124_103557_42 | -
BUTSO3abcpp: Butanesulfonate transport via ABC system (periplasm) | ATP [cytosol] + Butanesulfonate [periplasm] + H2O [cytosol] → ADP [cytosol] + Butanesulfonate [cytosol] + H+ [cytosol] + Phosphate [cytosol] | several | - | NODE_13_length_147632_cov_149_872902_7 or NODE_23_length_42560_cov_157_454205_31 or (NODE_10_length_203101_cov_161_760723_94 and NODE_23_length_42560_cov_157_454205_31) or (NODE_10_length_203101_cov_161_760723_97 and NODE_23_length_42560_cov_157_454205_32) | -
BUTt2rpp: Butyrate transport via proton symport, reversible (periplasm) | Butyrate (n-C4:0) [periplasm] + H+ [periplasm] → Butyrate (n-C4:0) [cytosol] + H+ [cytosol] | several | - | NODE_29_length_16105_cov_120_850324_12 | -
BZt1pp: Benzoate transport in via proton symport (periplasm) | Benzoate [periplasm] + H+ [periplasm] → Benzoate [cytosol] + H+ [cytosol] | several | - | - | -
CD2t4pp: Cadmium (Cd+2) transport out via proton antiport (periplasm) | Cadmium [cytosol] + H+ [periplasm] + Potassium [periplasm] → Cadmium [periplasm] + H+ [cytosol] + Potassium [cytosol] | several | - | NODE_25_length_37533_cov_147_918651_1 or NODE_2_length_545538_cov_121_087421_354 or (NODE_25_length_37533_cov_147_918651_1 and NODE_6_length_367413_cov_147_027620_266) or (NODE_2_length_545538_cov_121_087421_354 and NODE_6_length_367413_cov_147_027620_266) | -
CELBpts: Cellobiose transport via PEPPyr PTS | Cellobiose [extracellular space] + Phosphoenolpyruvate [cytosol] → 6-Phospho-beta-D-glucosyl-(1,4)-D-glucose [cytosol] + Pyruvate [cytosol] | several | - | (NODE_1_length_584898_cov_168_037218_274 and NODE_3_length_501519_cov_136_749281_122 and NODE_3_length_501519_cov_136_749281_123) or (NODE_3_length_501519_cov_136_749281_122 and NODE_3_length_501519_cov_136_749281_123 and NODE_4_length_420263_cov_110_435583_177 and NODE_4_length_420263_cov_110_435583_180) or (NODE_1_length_584898_cov_168_037218_273 and NODE_1_length_584898_cov_168_037218_274 and NODE_1_length_584898_cov_168_037218_275 and NODE_3_length_501519_cov_136_749281_122 and NODE_3_length_501519_cov_136_749281_123) | -
CGLYabcpp: L-Cysteinylglycine (Cys-Gly) transport via ABC system (periplasm) | ATP [cytosol] + Cys Gly [periplasm] + H2O [cytosol] → ADP [cytosol] + Cys Gly [cytosol] + H+ [cytosol] + Phosphate [cytosol] | several | - | (NODE_11_length_181857_cov_154_540742_131 and NODE_4_length_420263_cov_110_435583_335) or (NODE_11_length_181857_cov_154_540742_131 and NODE_14_length_147494_cov_164_393510_82 and NODE_18_length_73806_cov_142_537577_48) or (NODE_11_length_181857_cov_154_540742_131 and NODE_18_length_73806_cov_142_537577_48 and NODE_18_length_73806_cov_142_537577_49) | -
CO2tpp: CO2 transporter via diffusion (periplasm) | CO2 [periplasm] ⇌ CO2 [cytosol] | several | - | none (spontaneous) | -
COBALTt4pp: Cobalt transport out via proton antiporter (periplasm) | Co2+ [cytosol] + H+ [periplasm] + Potassium [periplasm] → Co2+ [periplasm] + H+ [cytosol] + Potassium [cytosol] | several | - | NODE_25_length_37533_cov_147_918651_1 or NODE_2_length_545538_cov_121_087421_354 or (NODE_25_length_37533_cov_147_918651_1 and NODE_6_length_367413_cov_147_027620_266) or (NODE_2_length_545538_cov_121_087421_354 and NODE_6_length_367413_cov_147_027620_266) | -
CUabcpp: Copper transport via ABC system (periplasm) | ATP [cytosol] + Copper [periplasm] + H2O [cytosol] → ADP [cytosol] + Copper [cytosol] + H+ [cytosol] + Phosphate [cytosol] | several | 3.6.3.4 | NODE_5_length_388654_cov_122_956783_107 | -
CYSabc2pp: L-cysteine export via ABC system (cytoplasm to periplasm) | ATP [cytosol] + L-Cysteine [cytosol] + H2O [cytosol] → ADP [cytosol] + L-Cysteine [periplasm] + H+ [cytosol] + Phosphate [cytosol] | several | 3.6.3.21 | NODE_5_length_388654_cov_122_956783_181 and NODE_5_length_388654_cov_122_956783_182 | -
CYStpp: L-cysteine export via facilitated transport | L-Cysteine [cytosol] → L-Cysteine [periplasm] | several | - | NODE_12_length_171474_cov_110_770416_3 or NODE_12_length_171474_cov_110_770416_33 or NODE_4_length_420263_cov_110_435583_162 | -
CYTDt2pp: Cytidine transport in via proton symport (periplasm) | Cytidine [periplasm] + H+ [periplasm] → Cytidine [cytosol] + H+ [cytosol] | several | - | NODE_1_length_584898_cov_168_037218_155 | -
DADNt2pp: Deoxyadenosine transport in via proton symport (periplasm) | Deoxyadenosine [periplasm] + H+ [periplasm] → Deoxyadenosine [cytosol] + H+ [cytosol] | several | - | NODE_1_length_584898_cov_168_037218_154 or NODE_1_length_584898_cov_168_037218_155 | -
DALAt2pp: D-alanine transport in via proton symport (periplasm) | D-Alanine [periplasm] + H+ [periplasm] → D-Alanine [cytosol] + H+ [cytosol] | several | - | NODE_9_length_282173_cov_124_103557_42 | -
DCYTt2pp: Deoxycytidine transport in via proton symport (periplasm) | Deoxycytidine [periplasm] + H+ [periplasm] → Deoxycytidine [cytosol] + H+ [cytosol] | several | - | NODE_1_length_584898_cov_168_037218_154 or NODE_1_length_584898_cov_168_037218_155 | -
DSERt2pp: D-serine transport in via proton symport (periplasm) | H+ [periplasm] + D-Serine [periplasm] → H+ [cytosol] + D-Serine [cytosol] | several | - | NODE_9_length_282173_cov_124_103557_42 | -
DURIt2pp: Deoxyuridine transport in via proton symport (periplasm) | Deoxyuridine [periplasm] + H+ [periplasm] → Deoxyuridine [cytosol] + H+ [cytosol] | several | - | NODE_1_length_584898_cov_168_037218_154 or NODE_1_length_584898_cov_168_037218_155 | -
D_LACt2pp: D-lactate transport via proton symport (periplasm) | H+ [periplasm] + D-Lactate [periplasm] → H+ [cytosol] + D-Lactate [cytosol] | several | - | NODE_1_length_584898_cov_168_037218_287 | -
ETHSO3abcpp: Ethanesulfonate transport via ABC system (periplasm) | ATP [cytosol] + Ethanesulfonate [periplasm] + H2O [cytosol] → ADP [cytosol] + Ethanesulfonate [cytosol] + H+ [cytosol] + Phosphate [cytosol] | several | - | NODE_13_length_147632_cov_149_872902_7 or NODE_23_length_42560_cov_157_454205_31 or (NODE_10_length_203101_cov_161_760723_97 and NODE_23_length_42560_cov_157_454205_32) | -
ETOHtrpp: Ethanol reversible transport via diffusion (periplasm) | Ethanol [periplasm] ⇌ Ethanol [cytosol] | several | - | none (spontaneous) | -
FACOAL50It2pp: Fatty-acid--CoA ligase (isovalerate transport via vectoral Co-A coupling) | 3-Methylbutanoic acid [periplasm] + ATP [cytosol] + CoA [cytosol] + H+ [periplasm] → AMP [cytosol] + H+ [cytosol] + Isovaleryl-CoA [cytosol] + Diphosphate [cytosol] | several | - | - | -
FE2t4pp: Iron(II) transport out via antiport (periplasm) | Fe2+ [cytosol] + H+ [periplasm] + Potassium [periplasm] → Fe2+ [periplasm] + H+ [cytosol] + Potassium [cytosol] | several | - | NODE_25_length_37533_cov_147_918651_1 or NODE_2_length_545538_cov_121_087421_354 or (NODE_25_length_37533_cov_147_918651_1 and NODE_6_length_367413_cov_147_027620_266) or (NODE_2_length_545538_cov_121_087421_354 and NODE_6_length_367413_cov_147_027620_266) | -
FUMt2_3pp: Fumarate transport via proton symport (3 H) (periplasm) | Fumarate [periplasm] + 3 H+ [periplasm] → Fumarate [cytosol] + 3 H+ [cytosol] | several | - | NODE_10_length_203101_cov_161_760723_91 | -
G3PCabcpp: Sn-glycerol-3-phosphocholine transport via ABC system (periplasm) | ATP [cytosol] + Sn-Glycero-3-phosphocholine [periplasm] + H2O [cytosol] → ADP [cytosol] + Sn-Glycero-3-phosphocholine [cytosol] + H+ [cytosol] + Phosphate [cytosol] | several | - | NODE_11_length_181857_cov_154_540742_36 | -
G3PEabcpp: Sn-glycerol-3-phosphoethanolamine transport via ABC system (periplasm) | ATP [cytosol] + Sn-Glycero-3-phosphoethanolamine [periplasm] + H2O [cytosol] → ADP [cytosol] + Sn-Glycero-3-phosphoethanolamine [cytosol] + H+ [cytosol] + Phosphate [cytosol] | several | - | NODE_11_length_181857_cov_154_540742_36 | -
G3PGabcpp: Sn-glycerol-3-phosphoglycerol transport via ABC system (periplasm) | ATP [cytosol] + Glycerophosphoglycerol [periplasm] + H2O [cytosol] → ADP [cytosol] + Glycerophosphoglycerol [cytosol] + H+ [cytosol] + Phosphate [cytosol] | several | - | NODE_11_length_181857_cov_154_540742_36 | -
GALabcpp: D-galactose transport via ABC system (periplasm) | ATP [cytosol] + D-Galactose [periplasm] + H2O [cytosol] → ADP [cytosol] + D-Galactose [cytosol] + H+ [cytosol] + Phosphate [cytosol] | several | 3.6.3.17 | NODE_3_length_501519_cov_136_749281_431 or NODE_3_length_501519_cov_136_749281_432 or (NODE_3_length_501519_cov_136_749281_432 and NODE_4_length_420263_cov_110_435583_250) | -
GLCabcpp: D-glucose transport via ABC system (periplasm) | ATP [cytosol] + D-Glucose [periplasm] + H2O [cytosol] → ADP [cytosol] + D-Glucose [cytosol] + H+ [cytosol] + Phosphate [cytosol] | several | 3.6.3.17 | NODE_3_length_501519_cov_136_749281_431 | -
GLUabcpp: L-glutamate transport via ABC system (periplasm) | ATP [cytosol] + L-Glutamate [periplasm] + H2O [cytosol] → ADP [cytosol] + L-Glutamate [cytosol] + H+ [cytosol] + Phosphate [cytosol] | several | 3.6.3.21 | NODE_2_length_545538_cov_121_087421_278 or NODE_5_length_388654_cov_122_956783_224 | -
GLUt2rpp: L-glutamate transport via proton symport, reversible (periplasm) | L-Glutamate [periplasm] + H+ [periplasm] → L-Glutamate [cytosol] + H+ [cytosol] | several | - | NODE_8_length_285182_cov_130_826969_15 or NODE_8_length_285182_cov_130_826969_57 | -
GLYC3Pabcpp: Sn-Glycerol 3-phosphate transport via ABC system (periplasm) | ATP [cytosol] + Glycerol 3-phosphate [periplasm] + H2O [cytosol] → ADP [cytosol] + Glycerol 3-phosphate [cytosol] + H+ [cytosol] + Phosphate [cytosol] | several | 3.6.3.20 | NODE_11_length_181857_cov_154_540742_36 | -
GLYCLTt2rpp: Glycolate transport via proton symport, reversible (periplasm) | Glycolate [periplasm] + H+ [periplasm] → Glycolate [cytosol] + H+ [cytosol] | several | - | NODE_1_length_584898_cov_168_037218_287 | -
GLYCtpp: Glycerol transport via channel (periplasm) | Glycerol [cytosol] ⇌ Glycerol [periplasm] | several | - | none (spontaneous) | -
GSNt2pp: Guanosine transport in via proton symport (periplasm) | Guanosine [periplasm] + H+ [periplasm] → Guanosine [cytosol] + H+ [cytosol] | several | - | - | -
GUAt2pp: Guanine transport in via proton symport (periplasm) | Guanine [periplasm] + H+ [periplasm] → Guanine [cytosol] + H+ [cytosol] | several | - | NODE_3_length_501519_cov_136_749281_86 | -
H2Otpp: H2O transport via diffusion (periplasm) | H2O [periplasm] ⇌ H2O [cytosol] | several | - | NODE_6_length_367413_cov_147_027620_365 (can also be spontaneous) | -
H2tpp: Hydrogen transport diffusion (periplasm) | Hydrogen [periplasm] ⇌ Hydrogen [cytosol] | several | - | none (spontaneous) | -
HEXt2rpp: Hexanoate transport via proton symport, reversible (periplasm) | H+ [periplasm] + Hexanoate (n-C6:0) [periplasm] → H+ [cytosol] + Hexanoate (n-C6:0) [cytosol] | several | - | NODE_29_length_16105_cov_120_850324_12 | -
HXANt2pp: Hypoxanthine transport in via proton symport (periplasm) | H+ [periplasm] + Hypoxanthine [periplasm] → H+ [cytosol] + Hypoxanthine [cytosol] | several | - | NODE_3_length_501519_cov_136_749281_86 | -
ILEabcpp: L-isoleucine transport via ABC system (periplasm) | ATP [cytosol] + H2O [cytosol] + L-Isoleucine [periplasm] → ADP [cytosol] + H+ [cytosol] + L-Isoleucine [cytosol] + Phosphate [cytosol] | several | - | NODE_5_length_388654_cov_122_956783_195 or (NODE_5_length_388654_cov_122_956783_193 and NODE_5_length_388654_cov_122_956783_195) or (NODE_5_length_388654_cov_122_956783_194 and NODE_5_length_388654_cov_122_956783_195 and NODE_5_length_388654_cov_122_956783_196) | -
ISETACabcpp: Isethionate transport via ABC system (periplasm) | ATP [cytosol] + H2O [cytosol] + Isethionic acid [periplasm] → ADP [cytosol] + H+ [cytosol] + Isethionic acid [cytosol] + Phosphate [cytosol] | several | - | NODE_13_length_147632_cov_149_872902_7 or NODE_23_length_42560_cov_157_454205_31 or (NODE_10_length_203101_cov_161_760723_94 and NODE_23_length_42560_cov_157_454205_31) or (NODE_10_length_203101_cov_161_760723_97 and NODE_23_length_42560_cov_157_454205_32) | -
LCTSt3ipp: Lactose transport via proton aniport (periplasm) | H+ [periplasm] + Lactose [cytosol] → H+ [cytosol] + Lactose [periplasm] | several | - | NODE_1_length_584898_cov_168_037218_161 | -
LEUabcpp: L-leucine transport via ABC system (periplasm) | ATP [cytosol] + H2O [cytosol] + L-Leucine [periplasm] → ADP [cytosol] + H+ [cytosol] + L-Leucine [cytosol] + Phosphate [cytosol] | several | - | NODE_5_length_388654_cov_122_956783_195 or (NODE_5_length_388654_cov_122_956783_193 and NODE_5_length_388654_cov_122_956783_195) or (NODE_5_length_388654_cov_122_956783_194 and NODE_5_length_388654_cov_122_956783_195 and NODE_5_length_388654_cov_122_956783_196) | -
L_LACt2rpp: L-lactate reversible transport via proton symport (periplasm) | H+ [periplasm] + L-Lactate [periplasm] → H+ [cytosol] + L-Lactate [cytosol] | several | - | NODE_1_length_584898_cov_168_037218_287 | -
MALTHXabcpp: Maltohexaose transport via ABC system (periplasm) | ATP [cytosol] + H2O [cytosol] + Maltohexaose [periplasm] → ADP [cytosol] + H+ [cytosol] + Maltohexaose [cytosol] + Phosphate [cytosol] | several | - | NODE_11_length_181857_cov_154_540742_36 | -